One subsystem of 2702.452 (emmamglass/bacterialvaginosis_interactions), a genome-scale metabolic model of Gardnerella vaginalis: 20 reactions and 2 genes.
The model file names no subsystems; reactions are grouped by the subsystem or pathway that their identifiers have in BiGG, VMH, KEGG or MetaCyc, so a group may be only a fragment of its pathway.
Gene identifiers with a prefix, such as gvg:HMPREF0421_20841, appear to be sequence matches in KEGG and can belong to other species.

1. Trichloroethanol:NAD+ oxidoreductase, EC 1.1.1.1
   NADH + Chloral hydrate + H+ <-> NAD + Trichloroethanol + H2O  (cytosol)
   Genes: gvg:HMPREF0421_20841

2. glutathione-S-transferase, EC 2.5.1.18
   GSH + 2,3-Epoxyaflatoxin B1 <-> Aflatoxin B1exo-8,9-epoxide-GSH  (cytosol)
   Genes: abs:AZOBR_p1130155

3. 1,1-Dichloroethylene-Epoxide:Glutathione S-(Chloroepoxyethyl)Transferase [2-(S-Glutathionyl)Acetyl-Chloride-Forming], EC 2.5.1.18
   2,2-Dichlorooxirane + GSH <-> 2-(S-Glutathionyl)acetyl chloride + Cl- + H+  (cytosol)
   Genes: abs:AZOBR_p1130155

4. Trichloroethene:Glutathione S-(1,2-Dichlorovinyl)Transferase, EC 2.5.1.18
   TCE + GSH <-> DCVG + H+ + Cl-  (cytosol)
   Genes: abs:AZOBR_p1130155

5. 2-(S-Glutathionyl)Acetyl-Chloride:Glutathione 2-(S-Glutathionyl)Acetyltransferase, EC 2.5.1.18
   GSH + 2-(S-Glutathionyl)acetyl chloride <-> 2-(S-Glutathionyl)acetyl glutathione + H+ + Cl-  (cytosol)
   Genes: abs:AZOBR_p1130155

6. Chloroacetyl-Chloride:Glutathione S-Chloroacetyltransferase, EC 2.5.1.18
   Chloroacetyl chloride + GSH <-> S-(2-Chloroacetyl)glutathione + H+ + Cl-  (cytosol)
   Genes: abs:AZOBR_p1130155

7. 1-Nitro-5-Hydroxy-6-Glutathionyl-5,6-Dihydronaphthalene Glutathione-Lyase (Epoxide-Forming), EC 2.5.1.18
   1-Nitronaphthalene-5,6-oxide + GSH <-> 1-Nitro-5-hydroxy-6-glutathionyl-5,6-dihydronaphthalene  (cytosol)
   Genes: abs:AZOBR_p1130155

8. 1-Nitro-7-Hydroxy-8-Glutathionyl-7,8-Dihydronaphthalene Glutathione-Lyase (Epoxide-Forming), EC 2.5.1.18
   1-Nitronaphthalene-7,8-oxide + GSH <-> 1-Nitro-7-hydroxy-8-glutathionyl-7,8-dihydronaphthalene  (cytosol)
   Genes: abs:AZOBR_p1130155

9. 2,3-Dihydro-2-S-Glutathionyl-3-Hydroxy Bromobenzene Glutathione-Lyase (Epoxide-Forming), EC 2.5.1.18
   Bromobenzene-2,3-oxide + GSH <-> 2,3-Dihydro-2-S-glutathionyl-3-hydroxy bromobenzene  (cytosol)
   Genes: abs:AZOBR_p1130155

10. 7,8-dihydro-7-hydroxy-8-S-glutathionyl-benzo[a]pyrene hydrolase, EC 2.5.1.18
   Benzo[a]pyrene-cis-7,8-dihydrodiol + GSH <-> 7,8-Dihydro-7-hydroxy-8-S-glutathionyl-benzo[a]pyrene + H2O  (cytosol)
   Genes: abs:AZOBR_p1130155

11. (1S)-Hydroxy-(2S)-Glutathionyl-1,2-Dihydronaphthalene Glutathione-Lyase (Epoxide-Forming), EC 2.5.1.18
   (1S,2R)-Naphthalene epoxide + GSH <-> (1S)-Hydroxy-(2S)-glutathionyl-1,2-dihydronaphthalene  (cytosol)
   Genes: abs:AZOBR_p1130155

12. S-(2,2-Dichloro-1-Hydroxy)Ethyl-Glutathione 2,2-Dichloroacetaldehyde-Lyase (Glutathione-Forming), EC 2.5.1.18
   2,2-Dichloroacetaldehyde + GSH <-> S-(2,2-Dichloro-1-hydroxy)ethyl glutathione  (cytosol)
   Genes: abs:AZOBR_p1130155

13. 4,5-Dihydro-4-Hydroxy-5-S-Glutathionyl-Benzo[A]Pyrene Glutathione-Lyase (Epoxide-Forming), EC 2.5.1.18
   Benzo[a]pyrene-4,5-oxide + GSH <-> 4,5-Dihydro-4-hydroxy-5-S-glutathionyl-benzo[a]pyrene  (cytosol)
   Genes: abs:AZOBR_p1130155

14. 2-Bromoacetaldehyde:Glutathione S-(Formylmethyl)Transferase, EC 2.5.1.18
   2-Bromoacetaldehyde + GSH <-> HBr + S-(Formylmethyl)glutathione + H+  (cytosol)
   Genes: abs:AZOBR_p1130155

15. 1,2-Dibromoethane:Glutathione Ethylenetransferase, EC 2.5.1.18
   1,2-Dibromoethane + GSH <-> Glutathione episulfonium ion + H+ + 2 HBr  (cytosol)
   Genes: abs:AZOBR_p1130155

16. (1R)-Glutathionyl-(2R)-Hydroxy-1,2-Dihydronaphthalene Glutathione-Lyase (Epoxide-Forming), EC 2.5.1.18
   GSH + (1S,2R)-Naphthalene epoxide <-> (1R)-Glutathionyl-(2R)-hydroxy-1,2-dihydronaphthalene  (cytosol)
   Genes: abs:AZOBR_p1130155

17. 3,4-Dihydro-3-Hydroxy-4-S-Glutathionyl Bromobenzene Glutathione-Lyase (Epoxide-Forming), EC 2.5.1.18
   Bromobenzene-3,4-oxide + GSH <-> 3,4-Dihydro-3-hydroxy-4-S-glutathionyl bromobenzene  (cytosol)
   Genes: abs:AZOBR_p1130155

18. 1-Nitro-5-Glutathionyl-6-Hydroxy-5,6-Dihydronaphthalene Glutathione-Lyase (Epoxide-Forming), EC 2.5.1.18
   GSH + 1-Nitronaphthalene-5,6-oxide <-> 1-Nitro-5-glutathionyl-6-hydroxy-5,6-dihydronaphthalene  (cytosol)
   Genes: abs:AZOBR_p1130155

19. (1R)-Hydroxy-(2R)-Glutathionyl-1,2-Dihydronaphthalene Glutathione-Lyase (Epoxide-Forming), EC 2.5.1.18
   (1R,2S)-Naphthalene epoxide + GSH <-> (1R)-Hydroxy-(2R)-glutathionyl-1,2-dihydronaphthalene  (cytosol)
   Genes: abs:AZOBR_p1130155

20. 1-Nitro-7-Glutathionyl-8-Hydroxy-7,8-Dihydronaphthalene Glutathione-Lyase (Epoxide-Forming), EC 2.5.1.18
   GSH + 1-Nitronaphthalene-7,8-oxide <-> 1-Nitro-7-glutathionyl-8-hydroxy-7,8-dihydronaphthalene  (cytosol)
   Genes: abs:AZOBR_p1130155

Subsystem: Metabolism of xenobiotics by cytochrome P450